Cardiolipin Biosynthesis CL(10:0/13:0/18:0/i-24:0) (SMP0177099, PW178791)

Organism: Homo sapiens
Category: Metabolic

Description:
Cardiolipin (CL) is an important component of the inner mitochondrial membrane where it constitutes about 20% of the total lipid composition. It is essential for the optimal function of numerous enzymes that are involved in mitochondrial energy metabolism (Wikipedia). Cardiolipin biosynthesis occurs mainly in the mitochondria, but there also exists an alternative synthesis route for CDP-diacylglycerol that takes place in the endoplasmic reticulum. This second route may supplement this pathway. All membrane-localized enzymes are coloured dark green in the image. First, dihydroxyacetone phosphate (or glycerone phosphate) from glycolysis is used by the cytosolic enzyme glycerol-3-phosphate dehydrogenase [NAD(+)] to synthesize sn-glycerol 3-phosphate. Second, the mitochondrial outer membrane enzyme glycerol-3-phosphate acyltransferase esterifies an acyl-group to the sn-1 position of sn-glycerol 3-phosphate to form 1-acyl-sn-glycerol 3-phosphate (lysophosphatidic acid or LPA). Third, the enzyme 1-acyl-sn-glycerol-3-phosphate acyltransferase converts LPA into phosphatidic acid (PA or 1,2-diacyl-sn-glycerol 3-phosphate) by esterifying an acyl-group to the sn-2 position of the glycerol backbone. PA is then transferred to the inner mitochondrial membrane to continue cardiolipin synthesis. Fourth, magnesium-dependent phosphatidate cytidylyltransferase catalyzes the conversion of PA into CDP-diacylglycerol. Fifth, CDP-diacylglycerol--glycerol-3-phosphate 3-phosphatidyltransferase synthesizes phosphatidylglycerophosphate (PGP). Sixth, phosphatidylglycerophosphatase and protein-tyrosine phosphatase dephosphorylates PGP to form phosphatidylglycerol (PG). Last, cardiolipin synthase catalyzes the synthesis of cardiolipin by transferring a phosphatidyl group from a second CDP-diacylglycerol to PG. It requires a divalent metal cation cofactor.

References:
PMID 16678169, PMID 21173190, PMID 22409430, PMID 16460752, PMID 24549054, PMID 7772607, PMID 14702039, PMID 17974005